One subsystem of workspaceWorkingMsiModel25Aug (franciscozorrilla/Chalmers-iGEM2018), a genome-scale metabolic model of an organism or community that the file does not name: 73 reactions.

1. HMR_7029, EC 2.5.1.18
   m02026c + m03044c -> m02144c + m02850c

2. HMR_6992, EC 1.14.14.1
   m01374c + m02039c + m02555c + m02630c -> m01379c + m02040c + m02554c

3. HMR_6997
   m01379c -> m01241c

4. HMR_7000, EC 1.14.14.1
   m01241c + m02039c + m02555c + m02630c -> m01242c + m02040c + m02554c

5. HMR_6996, EC 3.3.2.9
   m01378c + m02040c <-> m01377c

6. HMR_6998, EC 2.5.1.18
   m01377c + m02026c -> m01175c + m02040c

7. HMR_7004, EC 3.3.2.9
   m00032c + m02040c -> m00243c

8. HMR_7005, EC 1.3.1.20
   m00243c + m02554c -> m02039c + m02555c + m02557c

9. HMR_6993, EC 1.14.14.1
   m01374c + m02039c + m02555c + m02630c -> m01378c + m02040c + m02554c

10. HMR_7014, EC 3.3.2.9
   m00034c + m02040c -> m00243c

11. HMR_7023, EC 3.3.2.9
   m01298c + m02040c -> m01295c

12. HMR_7024
   m01295c -> m01294c

13. HMR_7025, EC 1.1.1.11
   m01294c -> m00229c

14. HMR_7026, EC 1.1.1.11
   m00229c -> m01156c

15. HMR_7027, EC 1.1.1.11
   m01294c -> m01318c

16. HMR_7028, EC 1.1.1.11
   m01318c -> m01156c

17. HMR_7034
   m01441c + m02040c -> m01440c

18. HMR_7035, EC 1.2.1.5
   m01440c + m02552c -> m02039c + m02553c + m03041c

19. HMR_6994, EC 1.14.14.1
   m01374c + m02039c + m02555c + m02630c -> m01375c + m02040c + m02554c

20. HMR_6995, EC 2.5.1.18
   m01375c + m02026c -> m00944c

21. HMR_7042, EC 3.3.2.9
   m01407c + m02040c -> m01406c

22. HMR_7055, EC 3.3.2.9
   m00435c + m02040c -> m03032c

23. HMR_7056, EC 1.14.14.1
   m02039c + m02555c + m02630c + m03032c -> m00030c + m02040c + m02554c

24. HMR_7058, EC 3.3.2.9
   m01173c + m02040c -> m03038c

25. HMR_7081, EC 3.3.2.9
   m00546c + m02040c -> m00540c

26. HMR_6535, EC 1.11.1.7
   m02039c + m02040c + m02156c <-> m01442c + m02041c

27. HMR_6536, EC 1.11.1.7
   m02039c + m02156c + m02588c <-> m02040c + m02591c

28. HMR_9569, EC 3.1.3.1, 3.1.3.2, 3.1.3.41
   m01020s + m02040c -> m02751c + m02754c

29. HMR_7688, EC 2.8.2.1
   m02682c + m02754c -> m01021c + m02681c

30. HMR_6999, EC 1.14.14.1
   m01377c + m02039c + m02555c + m02630c -> m01376c + m02040c + m02554c

31. HMR_7001, EC 1.14.14.1
   m02039c + m02555c + m02556c + m02630c -> m00032c + m02040c + m02554c

32. HMR_7003, EC 2.5.1.18
   m00032c + m02026c -> m00031c

33. HMR_7002, EC 1.14.14.1
   m02039c + m02555c + m02556c + m02630c -> m00034c + m02040c + m02554c

34. HMR_7013, EC 2.5.1.18
   m00034c + m02026c -> m00033c

35. HMR_7017, EC 1.14.14.1
   m01296c + m02039c + m02555c + m02630c -> m01302c + m02040c + m02554c

36. HMR_7018, EC 1.14.14.1
   m01296c + m02039c + m02555c + m02630c -> m01300c + m02040c + m02554c

37. HMR_7019, EC 1.14.14.1
   m01300c + m02039c + m02555c + m02630c -> m01301c + m02040c + m02554c

38. HMR_7021, EC 1.14.14.1
   m01296c + m02039c + m02555c + m02630c -> m01298c + m02040c + m02554c

39. HMR_7022, EC 2.5.1.18
   m01298c + m02026c -> m01299c

40. HMR_7030, EC 1.14.14.1
   m02039c + m02555c + m02630c + m03044c -> m02040c + m02554c + m02954c

41. HMR_7033, EC 1.14.14.1
   m02039c + m02555c + m02630c + m03044c -> m01441c + m02040c + m02554c

42. HMR_7036, EC 1.14.14.1
   2 m02039c + 2 m02555c + 2 m02630c + m03043c -> 3 m02040c + 2 m02554c + m03041c

43. HMR_7038, EC 1.1.1.1
   m01440c + m02039c + m02553c -> m02040c + m02552c + m03043c

44. HMR_7039, EC 2.4.1.17
   m03043c + m03109c -> m03042c + m03106c

45. HMR_7040, EC 1.14.14.1
   m01403c + m02039c + m02555c + m02630c -> m01407c + m02040c + m02554c

46. HMR_7041, EC 2.5.1.18
   m01407c + m02026c -> m00724c

47. HMR_7048, EC 1.14.14.1
   m01403c + m02039c + m02555c + m02630c -> m01405c + m02040c + m02554c

48. HMR_7050, EC 2.5.1.18
   m01405c + m02026c -> m00571c

49. HMR_7052, EC 1.14.14.1
   m01174c + m02039c + m02555c + m02630c -> m00435c + m02040c + m02554c

50. HMR_7053, EC 1.14.14.1
   m01174c + m02039c + m02555c + m02630c -> m01196c + m02040c + m02554c

51. HMR_7057, EC 2.8.2.14
   m01196c + m02682c -> m01195c + m02681c

52. HMR_7054, EC 1.14.14.1
   m01174c + m02039c + m02555c + m02630c -> m01173c + m02040c + m02554c

53. HMR_7059, EC 1.1.1.146, 1.1.1.184, 1.3.1.20
   m00932c + m02039c + m02555c -> m00929c + m02554c

54. HMR_7065, EC 2.4.1.17
   m00929c + m03109c -> m00928c + m03106c

55. HMR_7066, EC 2.4.1.17
   m00929c + m03109c -> m02607c + m03106c

56. HMR_7060, EC 1.14.14.1
   m00932c + m02039c + m02555c + m02630c -> m00951c + m02040c + m02554c

57. HMR_7078, EC 1.14.14.1
   m00545c + m02039c + m02555c + m02630c -> m00546c + m02040c + m02554c

58. HMR_7079, EC 2.5.1.18
   m00546c + m02026c -> m00542c

59. HMR_7080, EC 2.5.1.18
   m00546c + m02026c -> m00541c

60. HMR_7082, EC 1.14.14.1
   m00545c + m02039c + m02555c + m02630c -> m00547c + m02040c + m02554c

61. HMR_7083, EC 2.5.1.18
   m00547c + m02026c -> m00544c

62. HMR_7084, EC 2.5.1.18
   m00547c + m02026c -> m00543c

63. HMR_7088, EC 1.14.14.1
   m00228c + m02039c + m02555c + m02630c -> m00568c + m02040c + m02554c

64. HMR_7089, EC 2.5.1.18
   m00568c + m02026c -> m02853c

65. HMR_7099, EC 1.14.14.1
   m00242c + m02039c + m02555c + m02630c -> m00636c + m02040c + m02143c + m02554c

66. HMR_7100, EC 2.5.1.18
   m00636c + m02026c -> m02143c + m02861c

67. HMR_8043, EC 1.14.14.1
   m01344c + m02039c + m02555c + 0.5 m02630c -> m01768c + m02470c + m02554c

68. HMR_8052, EC 1.14.13.-
   m02039c + m02555c + m02630c + m03001c -> m01007c + m02040c + m02554c

69. HMR_8055, EC 1.14.13.32
   m02039c + m02555c + m02587c + m02630c -> m02040c + m02153c + m02554c

70. HMR_8059, EC 1.14.14.1
   m01765c + m02039c + m02555c + m02630c -> m02040c + m02150r + m02554c

71. HMR_8596, EC 1.14.13.80
   m02039c + m02386c + m02555c + m02630c -> m00001c + m02040c + m02554c

72. HMR_8598, EC 1.14.13.80
   m02039c + m02386c + m02555c + m02630c -> m02040c + m02554c + m02712c

73. HMR_8601, EC 1.14.13.80
   m00002c + m02039c + m02555c + m02630c -> m01326c + m02040c + m02554c

Subsystem: Metabolism of xenobiotics by cytochrome P450